Cardiolipin Biosynthesis CL(14:1(11Z)/18:0/20:1(11Z)/20:1(11Z)) (PW010265)

Organism: Saccharomyces cerevisiae S288C
Source: YMDB

Reactions of these enzymes among the pathway's metabolites:
1. PA(14:1(11Z)/18:0) + Hydrogen Ion + Cytidine triphosphate => Pyrophosphate + CDP-DG(14:1(11Z)/18:0); enzyme: Phosphatidate cytidylyltransferase (CDS1), Phosphatidate cytidylyltransferase, mitochondrial (TAM41)
2. CDP-DG(14:1(11Z)/18:0) + Glycerol 3-phosphate => PGP(14:1(11Z)/18:0) + Hydrogen Ion + Cytidine monophosphate; enzyme: CDP-diacylglycerol--glycerol-3-phosphate 3-phosphatidyltransferase (PGS1)
3. PGP(14:1(11Z)/18:0) + Water => Phosphate + PG(14:1(11Z)/18:0); enzyme: Phosphatidylglycerophosphatase GEP4, mitochondrial (GEP4)
4. PG(14:1(11Z)/18:0) + CDP-DG(20:1(11Z)/20:1(11Z)) => Cytidine monophosphate + Hydrogen Ion + CL(14:1(11Z)/18:0/20:1(11Z)/20:1(11Z)); enzyme: Cardiolipin synthase (CRD1)
5. CL(14:1(11Z)/18:0/20:1(11Z)/20:1(11Z)) => 1-MLCL(0:0/16:0/16:0/16:0); enzyme: Cld1p (N1P9W4)
6. 2-MLCL(16:0/16:0/16:0/0:0) => CL(14:1(11Z)/18:0/20:1(11Z)/20:1(11Z)); enzyme: Taz1p (N1NWI7)

Proteins:
Probable 1-acyl-sn-glycerol-3-phosphate acyltransferase (SLC1, YDL052C, P33333); Glycerol-3-phosphate O-acyltransferase 1 (GPT1, YBL011W, P32784); Glycerol-3-phosphate O-acyltransferase 2 (GPT2, YKR067W, P36148); Lysophospholipid acyltransferase (ALE1, YOR175C, Q08548); CDP-diacylglycerol--glycerol-3-phosphate 3-phosphatidyltransferase (PGS1, YCL004W, P25578); Phosphatidate cytidylyltransferase (CDS1, YBR029C, P38221); Cardiolipin synthase (CRD1, YDL142C, Q07560); Lipase 5 (TGL5, YOR081C, Q12043); Lipase 4 (TGL4, YKR089C, P36165); Phosphatidylglycerophosphatase GEP4, mitochondrial (GEP4, YHR100C, P38812); Taz1p (N1NWI7); Cld1p (N1P9W4); Mitochondrial distribution and morphology protein 35 (MDM35, YKL053C-A, O60200); Mitochondrial distribution and morphology protein 10 (MDM10, YAL010C, P18409); Maintenance of mitochondrial morphology protein 1 (MMM1, YLL006W, P41800); Mitochondrial distribution and morphology protein 34 (MDM34, YGL219C, P53083); Phosphatidate cytidylyltransferase, mitochondrial (TAM41, YGR046W, P53230); Protein UPS1, mitochondrial (UPS1, YLR193C, Q05776); Lysophosphatidic acid:oleoyl-CoA acyltransferase 1 (LOA1, YPR139C, Q06508); Mitochondrial distribution and morphology protein 12 (MDM12, YOL009C, Q92328)

Metabolites:
Coenzyme A; Glycerol 3-phosphate; Pyrophosphate; LPA(16:0/0:0); Cytidine triphosphate; Palmityl-CoA; Dihydroxyacetone phosphate; Cytidine monophosphate; NADPH; NADP; hexadec-2-enoyl-CoA; palmitoyl-CoA; hydron; water; phosphate; PA(16:0/16:1(9Z)); CL(14:1(11Z)/18:0/20:1(11Z)/20:1(11Z)); 1-MLCL(0:0/16:0/16:0/16:0); 2-MLCL(16:0/16:0/16:0/0:0); CDP-DG(14:1(11Z)/18:0); CDP-DG(20:1(11Z)/20:1(11Z)); PA(14:1(11Z)/18:0); PGP(14:1(11Z)/18:0); PG(14:1(11Z)/18:0); Glycerone phosphate